Starch and sucrose metabolism in Dermacoccus nishinomiyaensis
Subsystem of AGORA 1.03 Dermacoccus nishinomiyaensis, a genome-scale metabolic model of Dermacoccus nishinomiyaensis. It holds 11 reactions and 8 genes.

reaction | equation | compartment | EC | gene rule | PMID
AMY1e: Alpha-Amylase, Extracellular (Strch1 -> Strch2) | 8 H2O + starch, structure 1 (1,6-{7[1,4-Glc], 4[1,4-Glc]}) => 8 D-glucose + starch, structure 2 (1,6-{2[1,4-Glc], [1,4-Glc]}) | extracellular space | - | - | -
O16G2e: Oligo-1, 6-Glucosidase (Strch2 ->Strch3), Extracellular | H2O + starch, structure 2 (1,6-{2[1,4-Glc], [1,4-Glc]}) => D-glucose + Maltose | extracellular space | - | - | -
G16BPS: 3 phospho D glyceroyl phosphate alpha D glucose 1 phosphate 6 phosphotransferase | 3-Phospho-D-glyceroyl phosphate + D-Glucose 1-phosphate <=> 3-Phospho-D-glycerate + Alpha-D-Glucose 1,6-bisphosphate | cytosol | - | g.244937.CDS.155 | -
TRE6PS: alpha,alpha-trehalose-phosphate synthase (UDP-forming) | D-Glucose 6-phosphate + UDPglucose => H+ + alpha,alpha-Trehalose 6-phosphate + UDP | cytosol | 2.4.1.15 | g.244937.CDS.2494 | -
TRE6PP: trehalose-phosphatase | H2O + alpha,alpha-Trehalose 6-phosphate => phosphate + Trehalose | cytosol | 3.1.3.12 | g.244937.CDS.2704 | -
MTI: maltose trehalose isomerase | Trehalose <=> Maltose | cytosol | 5.4.99.16 | g.244937.CDS.1400 or (g.244937.CDS.2210 or g.244937.CDS.705) | -
AMALT1: Amylomaltase (maltotriose) | Maltose + maltotriose => D-glucose + Maltotetraose | cytosol | 2.4.1.25 | g.244937.CDS.1090 | -
AMALT2: Amylomaltase (maltotetraose) | Maltose + Maltotetraose => D-glucose + maltopentaose | cytosol | 2.4.1.25 | g.244937.CDS.1090 | -
AMALT3: Amylomaltase (maltopentaose) | Maltose + maltopentaose => D-glucose + Maltohexaose | cytosol | 2.4.1.25 | g.244937.CDS.1090 | -
AMALT4: Amylomaltase (maltohexaose) | Maltose + Maltohexaose => D-glucose + maltoheptaose | cytosol | 2.4.1.25 | g.244937.CDS.1090 | -
MALT: Alpha-Glucosidase | H2O + Maltose => 2 D-glucose | cytosol | 3.2.1.20 | g.244937.CDS.1487 | -

Genes: g.244937.CDS.1090, g.244937.CDS.155, g.244937.CDS.1487, g.244937.CDS.1400, g.244937.CDS.2210, g.244937.CDS.705, g.244937.CDS.2704, g.244937.CDS.2494